Arginine and proline metabolism in Alteromonas macleodii (strain Balearic Sea AD45)
Subsystem of Path2Models BMID000000142323, a genome-scale metabolic model of Alteromonas macleodii (strain Balearic Sea AD45). It holds 41 reactions and 35 genes.
The model assigns no subsystems; reactions are grouped by the KEGG pathway of their KEGG reaction, so a group may be only a fragment of its pathway. Arrows are two-way because the pipeline did not curate directions.

1. L-Glutamate:ammonia ligase (ADP-forming), EC 6.3.1.2
   H(+) + L-glutamine zwitterion + ADP + phosphate <-> NH4(+) + ATP + L-glutamate  (intracellular)
   Genes: AMBAS45_15565 or AMBAS45_13560

2. L-glutamate:NAD+ oxidoreductase (deaminating), EC 1.4.1.2, 1.4.1.3, 1.4.1.4
   H2O + NAD(+) + L-glutamate <-> H(+) + NADH(2-) + NH4(+) + 2-oxoglutarate  (intracellular)
   Genes: AMBAS45_10085 or AMBAS45_09305 or AMBAS45_15340 or AMBAS45_15345

3. L-Glutamate:NADP+ oxidoreductase (deaminating), EC 1.4.1.13, 1.4.1.2, 1.4.1.3, 1.4.1.4
   H2O + NADP(+) + L-glutamate <-> H(+) + NH4(+) + 2-oxoglutarate + NADPH  (intracellular)
   Genes: AMBAS45_09305 or AMBAS45_10085 or AMBAS45_15340 or AMBAS45_15345

4. N2-Acetyl-L-ornithine:2-oxoglutarate aminotransferase, EC 2.6.1.11
   2-oxoglutarate + N(2)-acetyl-L-ornithine zwitterion <-> 2-acetamido-5-oxopentanoate + L-glutamate  (intracellular)
   Genes: AMBAS45_01905

5. N-acetyl-L-glutamate-5-semialdehyde:NADP+ 5-oxidoreductase (phosphrylating), EC 1.2.1.38
   H(+) + N-acetyl-L-gamma-glutamyl phosphate(3-) + NADPH <-> 2-acetamido-5-oxopentanoate + NADP(+) + phosphate  (intracellular)
   Genes: AMBAS45_02080

6. (S)-1-pyrroline-5-carboxylate:NADP+ oxidoreductase, EC 1.5.1.12
   2 H2O + (S)-1-pyrroline-5-carboxylate + NADP(+) <-> H(+) + NADPH + L-glutamate  (intracellular)
   Genes: AMBAS45_02725

7. L-Glutamine amidohydrolase, EC 1.4.1.13, 1.4.7.1, 3.5.1.2, 3.5.1.38, 4.3.3.6, 6.3.5.4, 6.3.5.5
   H2O + L-glutamine zwitterion <-> NH4(+) + L-glutamate  (intracellular)
   Genes: AMBAS45_13560 or AMBAS45_15565

8. (S)-1-pyrroline-5-carboxylate:NAD+ oxidoreductase, EC 1.5.1.-, 1.5.1.12
   2 H2O + (S)-1-pyrroline-5-carboxylate + NAD(+) <-> H(+) + NADH(2-) + L-glutamate  (intracellular)
   Genes: AMBAS45_02725

9. acetyl-CoA:L-glutamate N-acetyltransferase, EC 2.1.4.1, 2.3.1.1
   H(+) + CoA + N-acetyl-L-glutamate(2-) <-> acetyl-CoA(4-) + L-glutamate  (intracellular)
   Genes: AMBAS45_02055

10. acetyl-CoA:putrescine N-acetyltransferase, EC 2.3.1.57
   H(+) + N-acetylputrescinium + CoA <-> putrescine + acetyl-CoA(4-)  (intracellular)
   Genes: AMBAS45_12325

11. N-Carbamoylputrescine amidohydrolase, EC 3.5.1.53
   2 H(+) + N-carbamoylputrescinium(1+) + H2O <-> putrescine + CO(2) + NH4(+)  (intracellular)
   Genes: AMBAS45_18070

12. L-Proline,2-oxoglutarate:oxygen oxidoreductase (4-hydroxylating), EC 1.14.11.-, 1.14.11.2, 1.14.11.29
   CO(2) + succinate(2-) + trans-4-hydroxy-L-proline zwitterion <-> L-proline + 2-oxoglutarate + dioxygen  (intracellular)
   Genes: AMBAS45_03290

13. L-erythro-4-hydroxyglutamate:2-oxoglutarate aminotransferase, EC 2.6.1.1, 2.6.1.23
   2-oxoglutarate + 4-hydroxy-L-glutamate(1-) <-> L-glutamate + D-4-hydroxy-2-oxoglutarate  (intracellular)
   Genes: AMBAS45_11170

14. D-Aspartate:2-oxoglutarate aminotransferase, EC 2.6.1.21
   4-hydroxy-L-glutamate(1-) + oxaloacetate <-> D-4-hydroxy-2-oxoglutarate + D-aspartate(1-)  (intracellular)
   Genes: AMBAS45_11170

15. D-4-Hydroxy-2-oxoglutarate glyoxylate-lyase, EC 4.1.1.3, 4.1.2.14, 4.1.3.16
   pyruvate + glyoxylate <-> D-4-hydroxy-2-oxoglutarate  (intracellular)
   Genes: AMBAS45_05305 or AMBAS45_05310 or AMBAS45_05315 or AMBAS45_04425 or AMBAS45_11795

16. N-succinyl-L-glutamate amidohydrolase, EC 3.5.1.96
   succinate(2-) + L-glutamate <-> N-(3-carboxylatopropanoyl)-L-glutamate(3-) + H2O  (intracellular)
   Genes: AMBAS45_07320

17. N-succinyl-L-glutamate 5-semialdehyde:NAD+ oxidoreductase, EC 1.2.1.71
   2 H(+) + NADH(2-) + N-(3-carboxylatopropanoyl)-L-glutamate(3-) <-> N-succinyl-L-glutamic 5-semialdehyde(2-) + H2O + NAD(+)  (intracellular)
   Genes: AMBAS45_01895

18. L-Proline:NAD+ 5-oxidoreductase, EC 1.5.1.2, 1.5.99.8
   H(+) + H(+) + NADH(2-) + (S)-1-pyrroline-5-carboxylate <-> L-proline + NAD(+)  (intracellular)
   Genes: AMBAS45_14895 or AMBAS45_02725

19. trans-4-Hydroxy-L-proline:NAD+ 5-oxidoreductase, EC 1.5.1.12, 1.5.1.2
   H(+) + H(+) + NADH(2-) + 1-pyrroline-3-hydroxy-5-carboxylate <-> NAD(+) + trans-4-hydroxy-L-proline zwitterion  (intracellular)
   Genes: AMBAS45_14895

20. trans-4-Hydroxy-L-proline:NADP+ 5-oxidoreductase, EC 1.5.1.12, 1.5.1.2
   H(+) + H(+) + NADPH + 1-pyrroline-3-hydroxy-5-carboxylate <-> NADP(+) + trans-4-hydroxy-L-proline zwitterion  (intracellular)
   Genes: AMBAS45_14895

21. trans-4-Hydroxy-L-proline:(acceptor) oxidoreductase, EC 1.5.-.-, 1.5.1.12, 1.5.99.8
   H(+) + FADH2 + 1-pyrroline-3-hydroxy-5-carboxylate <-> trans-4-hydroxy-L-proline zwitterion + FAD  (intracellular)
   Genes: AMBAS45_14895

22. L-Proline:NADP+ 5-oxidoreductase, EC 1.5.1.2
   2 H(+) + (S)-1-pyrroline-5-carboxylate + NADPH <-> L-proline + NADP(+)  (intracellular)
   Genes: AMBAS45_14895 or AMBAS45_02725

23. L-1-Pyrroline-3-hydroxy-5-carboxylate:NADP+ oxidoreductase, EC 1.5.1.12
   2 H2O + NADP(+) + 1-pyrroline-3-hydroxy-5-carboxylate <-> H(+) + 4-hydroxy-L-glutamate(1-) + NADPH  (intracellular)
   Genes: AMBAS45_02725

24. L-1-Pyrroline-3-hydroxy-5-carboxylate:NAD+ oxidoreductase, EC 1.5.1.-, 1.5.1.12
   2 H2O + NAD(+) + 1-pyrroline-3-hydroxy-5-carboxylate <-> H(+) + NADH(2-) + 4-hydroxy-L-glutamate(1-)  (intracellular)
   Genes: AMBAS45_02725

25. L-erythro-4-Hydroxyglutamate:NAD+ oxidoreductase, EC 1.5.1.12, 1.5.99.8
   H2O + L-4-hydroxyglutamate semialdehyde + NAD(+) <-> 2 H(+) + NADH(2-) + 4-hydroxy-L-glutamate(1-)  (intracellular)
   Genes: AMBAS45_02725

26. L-Glutamate 5-semialdehyde:NAD+ oxidoreductase, EC 1.5.1.12
   H2O + L-glutamic 5-semialdehyde zwitterion + NAD(+) <-> 2 H(+) + NADH(2-) + L-glutamate  (intracellular)
   Genes: AMBAS45_02725

27. ATP:L-glutamate 5-phosphotransferase, EC 2.7.2.11
   ATP + L-glutamate <-> L-gamma-glutamyl phosphate(2-) + ADP  (intracellular)
   Genes: AMBAS45_09345 or AMBAS45_19570

28. L-glutamate-5-semialdehyde:NADP+ 5-oxidoreductase (phosphorylating), EC 1.2.1.41
   H(+) + L-gamma-glutamyl phosphate(2-) + NADPH <-> L-glutamic 5-semialdehyde zwitterion + NADP(+) + phosphate  (intracellular)
   Genes: AMBAS45_09350

29. L-proline:(acceptor) oxidoreductase, EC 1.5.99.8
   H(+) + AH2 + (S)-1-pyrroline-5-carboxylate <-> L-proline + an oxidized electron acceptor  (intracellular)
   Genes: AMBAS45_02725 or AMBAS45_14895

30. R00135, EC 3.4.11.5
   H2O + a peptide <-> L-proline + a peptide  (intracellular)
   Genes: AMBAS45_17640

31. L-arginine carboxy-lyase (agmatine-forming), EC 4.1.1.19
   H(+) + L-argininium(1+) <-> CO(2) + agmatinium(2+)  (intracellular)
   Genes: AMBAS45_18820

32. N2-succinyl-L-arginine iminohydrolase (decarboxylating), EC 2.6.1.69, 3.5.3.23
   2 H(+) + N(2)-(3-carboxylatopropionyl)-L-arginine(1-) + 2 H2O <-> N(2)-succinyl-L-ornithinate(1-) + CO(2) + 2 NH4(+)  (intracellular)
   Genes: AMBAS45_08365

33. carboxyspermidine carboxy-lyase (spermidine-forming), EC 4.1.1.-, 4.1.1.96
   H(+) + carboxyspermidine <-> spermidine(3+) + CO(2)  (intracellular)
   Genes: AMBAS45_15200

34. carboxynorspermidine carboxy-lyase (norspermidine-forming), EC 4.1.1.-, 4.1.1.96
   H(+) + carboxynorspermidine <-> CO(2) + bis(3-azaniumylpropyl)azanium  (intracellular)
   Genes: AMBAS45_15200

35. 4-Guanidinobutanamide amidohydrolase, EC 3.5.1.4
   H2O + 4-guanidiniumylbutanamide(1+) <-> 4-guanidinobutanoic acid zwitterion + NH4(+)  (intracellular)
   Genes: AMBAS45_19065

36. N-Acetylputrescine acetylhydrolase, EC 3.5.1.62
   putrescine + acetate <-> N-acetylputrescinium + H2O  (intracellular)
   Genes: AMBAS45_12325

37. ATP:N-acetyl-L-glutamate 5-phosphotransferase, EC 2.7.2.8
   ATP + N-acetyl-L-glutamate(2-) <-> N-acetyl-L-gamma-glutamyl phosphate(3-) + ADP  (intracellular)
   Genes: AMBAS45_02075

38. succinyl-CoA:L-arginine N2-succinyltransferase, EC 2.3.1.109
   H(+) + CoA + N(2)-(3-carboxylatopropionyl)-L-arginine(1-) <-> L-argininium(1+) + succinyl-CoA(5-)  (intracellular)
   Genes: AMBAS45_01900

39. 2-(Nomega-L-arginino)succinate arginine-lyase (fumarate-forming), EC 4.3.2.1
   L-argininium(1+) + fumarate(2-) <-> (N(omega)-L-arginino)succinate(1-)  (intracellular)
   Genes: AMBAS45_02060

40. L-Citrulline:L-aspartate ligase (AMP-forming), EC 6.3.4.5
   H(+) + diphosphate(3-) + AMP + (N(omega)-L-arginino)succinate(1-) <-> L-citrulline zwitterion + ATP + L-aspartate(1-)  (intracellular)
   Genes: AMBAS45_02065

41. Carbamoyl-phosphate:L-ornithine carbamoyltransferase, EC 2.1.3.3
   H(+) + L-citrulline zwitterion + phosphate <-> L-ornithinium(1+) + carbamoyl phosphate(2-)  (intracellular)
   Genes: AMBAS45_02070

Genes: AMBAS45_02065, AMBAS45_02060, AMBAS45_10085, AMBAS45_09305, AMBAS45_15340, AMBAS45_15345, AMBAS45_15565, AMBAS45_13560, AMBAS45_02725, AMBAS45_02070, AMBAS45_02055, AMBAS45_02075, AMBAS45_02080, AMBAS45_01905, AMBAS45_14895, AMBAS45_17640, AMBAS45_03290, AMBAS45_11170, AMBAS45_05305, AMBAS45_05310, AMBAS45_05315, AMBAS45_04425, AMBAS45_11795, AMBAS45_19065, AMBAS45_18820, AMBAS45_18070, AMBAS45_01900, AMBAS45_08365, AMBAS45_01895, AMBAS45_07320, AMBAS45_09345, AMBAS45_19570, AMBAS45_09350, AMBAS45_12325, AMBAS45_15200